Valine, leucine and isoleucine degradation - Yersinia pestis A1122
KEGG pathway ypt00280
Organism: Yersinia pestis A1122 (Prokaryotes > Bacteria > Enterobacteria > Yersinia)
The steps and any description are KEGG's general ones. This genome's genes are matched to them by orthology.
Class: Metabolism > Amino acid metabolism

Reactions
- L-Leucine <=> 4-Methyl-2-oxopentanoate. L-Leucine + 2-Oxoglutarate <=> 4-Methyl-2-oxopentanoate + L-Glutamate (R01090, EC 2.6.1.42). Catalysed by branched-chain amino acid aminotransferase: A1122_06320.
- Enzyme N6-(dihydrolipoyl)lysine => Enzyme N6-(lipoyl)lysine. Enzyme N6-(dihydrolipoyl)lysine + NAD+ <=> Enzyme N6-(lipoyl)lysine + NADH + H+ (R07618, EC 1.8.1.4). Catalysed by dihydrolipoyl dehydrogenase: A1122_06225, A1122_08815.
- 2-Methylbut-2-enoyl-CoA => (2S,3S)-3-Hydroxy-2-methylbutanoyl-CoA. (2S,3S)-3-Hydroxy-2-methylbutanoyl-CoA <=> 2-Methylbut-2-enoyl-CoA + H2O (R04204, EC 4.2.1.17). Catalysed by 3-hydroxyacyl-CoA dehydrogenase / enoyl-CoA hydratase / 3-hydroxybutyryl-CoA epimerase: fadJ (A1122_12310); 3-hydroxyacyl-CoA dehydrogenase / enoyl-CoA hydratase / 3-hydroxybutyryl-CoA epimerase / enoyl-CoA isomerase: fadB (A1122_07015).
- (2S,3S)-3-Hydroxy-2-methylbutanoyl-CoA <=> 2-Methylacetoacetyl-CoA. (2S,3S)-3-Hydroxy-2-methylbutanoyl-CoA + NAD+ <=> 2-Methylacetoacetyl-CoA + NADH + H+ (R04203, EC 1.1.1.35). Catalysed by 3-hydroxyacyl-CoA dehydrogenase / enoyl-CoA hydratase / 3-hydroxybutyryl-CoA epimerase: fadJ; 3-hydroxyacyl-CoA dehydrogenase / enoyl-CoA hydratase / 3-hydroxybutyryl-CoA epimerase / enoyl-CoA isomerase: fadB.
- 2-Methylacetoacetyl-CoA => Propanoyl-CoA + Acetyl-CoA. Propanoyl-CoA + Acetyl-CoA <=> CoA + 2-Methylacetoacetyl-CoA (R00927, EC 2.3.1.16). Catalysed by acetyl-CoA acyltransferase: fadA (A1122_07010), fadI (A1122_12315).
- Acetyl-CoA <=> Acetoacetyl-CoA. 2 Acetyl-CoA <=> CoA + Acetoacetyl-CoA (R00238, EC 2.3.1.16). Catalysed by acetyl-CoA acyltransferase: fadA, fadI.
- Acetyl-CoA + Acetoacetyl-CoA => (S)-3-Hydroxy-3-methylglutaryl-CoA. (S)-3-Hydroxy-3-methylglutaryl-CoA + CoA <=> Acetyl-CoA + H2O + Acetoacetyl-CoA (R01978, EC 2.3.3.10). Catalysed by hydroxymethylglutaryl-CoA synthase: A1122_18635.
- 2-Methylprop-2-enoyl-CoA => (S)-3-Hydroxyisobutyryl-CoA. 2-Methylprop-2-enoyl-CoA + H2O <=> (S)-3-Hydroxyisobutyryl-CoA (R04224, EC 4.2.1.17). Catalysed by 3-hydroxyacyl-CoA dehydrogenase / enoyl-CoA hydratase / 3-hydroxybutyryl-CoA epimerase: fadJ; 3-hydroxyacyl-CoA dehydrogenase / enoyl-CoA hydratase / 3-hydroxybutyryl-CoA epimerase / enoyl-CoA isomerase: fadB.
- 3-Methylcrotonyl-CoA <=> 3-Hydroxyisovaleryl-CoA. 3-Hydroxyisovaleryl-CoA <=> 3-Methylcrotonyl-CoA + H2O (R04137, EC 4.2.1.17). Catalysed by 3-hydroxyacyl-CoA dehydrogenase / enoyl-CoA hydratase / 3-hydroxybutyryl-CoA epimerase: fadJ; 3-hydroxyacyl-CoA dehydrogenase / enoyl-CoA hydratase / 3-hydroxybutyryl-CoA epimerase / enoyl-CoA isomerase: fadB.
- L-Valine <=> 3-Methyl-2-oxobutanoic acid. L-Valine + 2-Oxoglutarate <=> 3-Methyl-2-oxobutanoic acid + L-Glutamate (R01214, EC 2.6.1.42). Catalysed by branched-chain amino acid aminotransferase: A1122_06320.
- 2-Methyl-3-oxopropanoate => Propanoyl-CoA. 2-Methyl-3-oxopropanoate + CoA + NAD+ <=> Propanoyl-CoA + CO2 + NADH + H+ (R00922, EC 1.2.1.27). Catalysed by malonate-semialdehyde dehydrogenase (acetylating) / methylmalonate-semialdehyde dehydrogenase: A1122_13230.
- L-Isoleucine <=> (S)-3-Methyl-2-oxopentanoic acid. L-Isoleucine + 2-Oxoglutarate <=> (S)-3-Methyl-2-oxopentanoic acid + L-Glutamate (R02199, EC 2.6.1.42). Catalysed by branched-chain amino acid aminotransferase: A1122_06320.
